One subsystem of Result_N_pharaonis_iOG654 (ankueken/SCC), a genome-scale metabolic model of an organism or community that the file does not name: 7 reactions.
The model file names no subsystems; reactions are grouped by the subsystem or pathway that their identifiers have in BiGG, VMH, KEGG or MetaCyc, so a group may be only a fragment of its pathway.

1. ATP:NAD+ 2'-phosphotransferase
   ATP + NAD+ → NADP+ + ADP + H+

2. 1.4.3.16
   Oxygen + L-Aspartate → Iminoaspartate + H2O2 + H+

3. 4.1.99.-
   Glycerone phosphate + Iminoaspartate → 2 H2O + Orthophosphate + Pyridine-2,3-dicarboxylate

4. Nicotinate-nucleotide:pyrophosphate phosphoribosyltransferase
   5-Phospho-alpha-D-ribose 1-diphosphate + Pyridine-2,3-dicarboxylate + H+ → Pyrophosphate + CO2 + Nicotinate D-ribonucleotide

5. ATP:nicotinamide-nucleotide adenylyltransferase
   ATP + Nicotinate D-ribonucleotide → Pyrophosphate + Deamino-NAD+

6. Deamido-NAD+:L-glutamine amido-ligase (AMP-forming)
   H2O + ATP + Deamino-NAD+ + L-Glutamine → Pyrophosphate + NAD+ + L-Glutamate + AMP + 2 H+

7. Nicotinate D-ribonucleotide:pyrophosphate phosphoribosyltransferase
   5-Phospho-alpha-D-ribose 1-diphosphate + Nicotinate → Pyrophosphate + Nicotinate D-ribonucleotide

Subsystem: Nicotinate and nicotinamide metabolism